# De Novo Triacylglycerol Biosynthesis TG(14:1(9Z)/22:2(13Z,16Z)/20:5(5Z,8Z,11Z,14Z,17Z)) (SMP0021017, PW021892)

Organism: Homo sapiens
Category: Metabolite Pathway / Metabolic

## Summary
A triglyceride (TG, triacylglycerol, TAG, or triacylglyceride) is an ester derived from glycerol and three fatty acids. Triglycerides are the main constituents of body fat in humans and other animals, as well as vegetable fat. They are also present in the blood to enable the bidirectional transference of adipose fat and blood glucose from the liver, and are a major component of human skin oils. (Wikipedia) De novo biosynthesis of triglycerides is also known as the phosphatidic acid pathway, and it is mainly associated with the liver and adipose tissue. All membrane-localized enzymes are coloured dark green in the image. First, dihydroxyacetone phosphate (or glycerone phosphate) from glycolysis is used by the cytosolic enzyme glycerol-3-phosphate dehydrogenase [NAD(+)] to synthesize sn-glycerol 3-phosphate. Second, the mitochondrial outer membrane enzyme glycerol-3-phosphate acyltransferase esterifies an acyl-group to the sn-1 position of sn-glycerol 3-phosphate to form 1-acyl-sn-glycerol 3-phosphate (lysophosphatidic acid or LPA). The next three steps are localized to the endoplasmic reticulum membrane. The enzyme 1-acyl-sn-glycerol-3-phosphate acyltransferase converts LPA into phosphatidic acid (1,2-diacyl-sn-glycerol 3-phosphate) by esterifying an acyl-group to the sn-2 position of the glycerol backbone. Next, magnesium-dependent phosphatidate phosphatase catalyzes the conversion of phosphatidic acid into diacylglycerol. Last, the enzyme diacylglycerol O-acyltransferase synthesizes triacylglycerol from diacylglycerol and a fatty acyl-CoA.

## Proteins
Glycerol-3-phosphate acyltransferase 1, mitochondrial (GPAM, Q9HCL2); Glycerol-3-phosphate dehydrogenase [NAD(+)], cytoplasmic (GPD1, P21695); 1-acyl-sn-glycerol-3-phosphate acyltransferase alpha (AGPAT1, Q99943); Diacylglycerol O-acyltransferase 1 (DGAT1, O75907); Phosphatidate phosphatase LPIN1 (LPIN1, Q14693)

## Metabolites
Coenzyme A; DG(14:1(9Z)/22:2(13Z,16Z)/0:0); Dihydroxyacetone phosphate; Docosadienoyl-CoA; Eicosapentaenoyl-CoA; Glycerol 3-phosphate; Hydrogen Ion; LPA(14:1(9Z)/0:0); Myristoleoyl-CoA; NAD; NADH; PA(14:1(9Z)/22:2(13Z,16Z)); Phosphate; TG(14:1(9Z)/22:2(13Z,16Z)/20:5(5Z,8Z,11Z,14Z,17Z)); Water

## Steps
1. NADH + Dihydroxyacetone phosphate + Hydrogen Ion => NAD + Glycerol 3-phosphate; catalyst: Glycerol-3-phosphate dehydrogenase [NAD(+)], cytoplasmic (GPD1)
2. Myristoleoyl-CoA + Glycerol 3-phosphate => Coenzyme A + LPA(14:1(9Z)/0:0); catalyst: Glycerol-3-phosphate acyltransferase 1, mitochondrial (GPAM)
3. LPA(14:1(9Z)/0:0) + Docosadienoyl-CoA => Coenzyme A + PA(14:1(9Z)/22:2(13Z,16Z)); catalyst: 1-acyl-sn-glycerol-3-phosphate acyltransferase alpha (AGPAT1)
4. PA(14:1(9Z)/22:2(13Z,16Z)) + Water => DG(14:1(9Z)/22:2(13Z,16Z)/0:0) + Phosphate; catalyst: Phosphatidate phosphatase LPIN1 (LPIN1)
5. Eicosapentaenoyl-CoA + DG(14:1(9Z)/22:2(13Z,16Z)/0:0) => Coenzyme A + TG(14:1(9Z)/22:2(13Z,16Z)/20:5(5Z,8Z,11Z,14Z,17Z)); catalyst: Diacylglycerol O-acyltransferase 1 (DGAT1)

## Linked pathways
Glycolysis via Dihydroxyacetone phosphate

## References
PMID 18238778, PMID 21873652, PMID 16214399, PMID 8944226, PMID 24549054, PMID 7772607, PMID 14702039, PMID 17974005